One subsystem of L_lactis_fbc_delGLNS (behzadk/ParaGEM), a genome-scale metabolic model of an organism or community that the file does not name: 35 reactions and 17 genes.
The model file names no subsystems; reactions are grouped by the subsystem or pathway that their identifiers have in BiGG, VMH, KEGG or MetaCyc, so a group may be only a fragment of its pathway.

reaction | equation | compartment | EC | gene rule | PMID
Acetaldehyde reversible transport | Acetaldehyde [extracellular space] <-> Acetaldehyde [cytosol] | several | - | none (spontaneous) | -
Acetate reversible transport via proton symport | Acetate [extracellular space] + H+ [extracellular space] <-> Acetate [cytosol] + H+ [cytosol] | several | - | - | -
L alanine reversible transport via proton symport | L-Alanine [extracellular space] + H+ [extracellular space] <-> L-Alanine [cytosol] + H+ [cytosol] | several | - | AAK04453_1 | -
D arabinose reversible transport | D Arabinose [extracellular space] <-> D Arabinose [cytosol] | several | - | - | -
L arganine reversible transport via proton symport | L-Arginine [extracellular space] + H+ [extracellular space] -> L-Arginine [cytosol] + H+ [cytosol] | several | - | AAK04209_1 | -
Butyrate transport via proton symport, reversible | Butyrate (n-C4:0) [extracellular space] + H+ [extracellular space] <-> Butyrate (n-C4:0) [cytosol] + H+ [cytosol] | several | - | - | -
CO2 transporter via diffusion | CO2 [extracellular space] <-> CO2 [cytosol] | several | - | none (spontaneous) | -
M-diaminopimelic acid ABC transport | ATP [cytosol] + H2O [cytosol] + Meso-2,6-Diaminoheptanedioate [extracellular space] -> Meso-2,6-Diaminoheptanedioate [cytosol] + ADP [cytosol] + H+ [cytosol] + Phosphate [cytosol] | several | - | - | -
Deoxyribose transport via ABC system | ATP [cytosol] + H2O [cytosol] + Deoxyribose [extracellular space] -> ADP [cytosol] + H+ [cytosol] + Phosphate [cytosol] + Deoxyribose [cytosol] | several | - | AAK05733_1 and AAK05734_1 and AAK05735_1 and AAK05736_1 | -
Glyceraldehyde facilitated diffusion | D-Glyceraldehyde [extracellular space] <-> D-Glyceraldehyde [cytosol] | several | - | AAK05342_1 | -
Glycolate transport via proton symport, reversible | Glycolate [extracellular space] + H+ [extracellular space] <-> Glycolate [cytosol] + H+ [cytosol] | several | - | - | -
Glycerol transport via channel | Glycerol [cytosol] <-> Glycerol [extracellular space] | several | - | AAK05342_1 or AAK06146_1 | -
Glycine reversible transport via proton symport | Glycine [extracellular space] + H+ [extracellular space] <-> Glycine [cytosol] + H+ [cytosol] | several | - | AAK04453_1 | -
Guanine reversible transport via proton symport | Guanine [extracellular space] + H+ [extracellular space] -> Guanine [cytosol] + H+ [cytosol] | several | - | AAK05829_1 | -
H2O transport via diffusion | H2O [extracellular space] <-> H2O [cytosol] | several | - | none (spontaneous) | -
H2St | Hydrogen sulfide [extracellular space] <-> Hydrogen sulfide [cytosol] | several | - | none (spontaneous) | -
Hypoxanthine reversible transport via proton symport | H+ [extracellular space] + Hypoxanthine [extracellular space] -> H+ [cytosol] + Hypoxanthine [cytosol] | several | - | AAK05829_1 | -
Potassium reversible transport  via proton symport | H+ [extracellular space] + Potassium [extracellular space] -> H+ [cytosol] + Potassium [cytosol] | several | - | AAK04721_1 | -
Lactose transport via proton symport | H+ [extracellular space] + Lactose [extracellular space] <-> H+ [cytosol] + Lactose [cytosol] | several | - | - | -
L lactate reversible transport via proton symport | H+ [extracellular space] + L-Lactate [extracellular space] <-> H+ [cytosol] + L-Lactate [cytosol] | several | - | AAK05637_1 | -
L lysine reversible transport via proton symport | H+ [extracellular space] + L-Lysine [extracellular space] -> H+ [cytosol] + L-Lysine [cytosol] | several | - | AAK06291_1 | -
Melibiose transport in via symport | H+ [extracellular space] + Melibiose [extracellular space] -> H+ [cytosol] + Melibiose [cytosol] | several | - | - | -
Sodium proton antiporter (H:NA is 1.5) | 2 Sodium [cytosol] + 3 H+ [extracellular space] -> 3 H+ [cytosol] + 2 Sodium [extracellular space] | several | - | AAK04481_1 | -
Ammonia reversible transport | Ammonium [extracellular space] <-> Ammonium [cytosol] | several | - | AAK05690_1 (can also be spontaneous) | -
NMN permease | NMN [extracellular space] -> NMN [cytosol] | several | - | - | -
O2 transport  diffusion | O2 [extracellular space] <-> O2 [cytosol] | several | - | none (spontaneous) | -
Pantothenate reversible transport via proton symport | H+ [extracellular space] + (R)-Pantothenate [extracellular space] <-> H+ [cytosol] + (R)-Pantothenate [cytosol] | several | - | - | -
Pantothenate sodium symporter | Sodium [extracellular space] + (R)-Pantothenate [extracellular space] <-> Sodium [cytosol] + (R)-Pantothenate [cytosol] | several | - | - | -
L proline reversible transport via proton symport | H+ [extracellular space] + L-Proline [extracellular space] <-> H+ [cytosol] + L-Proline [cytosol] | several | - | AAK04907_1 | -
Pyruvate transport in via proton symport | H+ [extracellular space] + Pyruvate [extracellular space] <-> H+ [cytosol] + Pyruvate [cytosol] | several | - | AAK05637_1 | -
Spermidine transport out via proton antiport | Spermidine [cytosol] + H+ [extracellular space] -> H+ [cytosol] + Spermidine [extracellular space] | several | - | AAK04221_1 | -
Succinate transport via proton symport | H+ [extracellular space] + Succinate [extracellular space] <-> H+ [cytosol] + Succinate [cytosol] | several | - | - | -
Thiamine transport in via proton symport | H+ [extracellular space] + Thiamin [extracellular space] -> H+ [cytosol] + Thiamin [cytosol] | several | - | - | -
Urea transport via facilitate diffusion | Urea [extracellular space] <-> Urea [cytosol] | several | - | AAK05342_1 | -
Xanthine reversible transport | Xanthine [extracellular space] <-> Xanthine [cytosol] | several | - | AAK05245_1 | -

Genes: AAK04453_1, AAK04209_1, AAK05733_1, AAK05734_1, AAK05735_1, AAK05736_1, AAK05342_1, AAK06146_1, AAK05829_1, AAK04721_1, AAK05637_1, AAK06291_1, AAK04481_1, AAK05690_1, AAK04907_1, AAK04221_1, AAK05245_1

Subsystem: Transport, extracellular